AGORA2 Haemophilus influenzae F3047: Pyrimidine synthesis
Organism: Haemophilus influenzae F3047
20 reactions and 13 genes.
Reactions are grouped by the subsystem they have in other AGORA2 strains.

1. CTP Synthase (Glutamine) (CTPS2), EC 6.3.4.2
   ATP + L-glutamine + Water + UTP -> ADP + CTP + L-glutamate + 2 proton + hydrogenphosphate  (cytoplasm)
   Genes: 935897.3.1948_19.peg

2. dihydoorotic acid dehydrogenase (quinone8) (DHORD2), EC 1.3.5.2
   (S)-dihydroorotate + Ubiquinone-8 -> Orotate + Ubiquinol-8  (cytoplasm)
   Genes: 935897.3.1535_7.peg

3. Orotidine-5-phosphate pyrophosphate phosphoribosyltransferase (OROTPT), EC 2.4.2.10
   Orotate + 5-Phospho-alpha-D-ribose 1-diphosphate -> Orotidine 5-phosphate + Diphosphate  (cytoplasm)
   Genes: 935897.3.1006_13.peg

4. Orotidine-5-Phosphate Decarboxylase (OMPDC), EC 4.1.1.23
   proton + Orotidine 5-phosphate -> Carbon dioxide + UMP  (cytoplasm)
   Genes: 935897.3.1286_14.peg

5. dihydroorotic acid (menaquinone-8) (DHORD5), EC 1.3.5.2
   (S)-dihydroorotate + Menaquinone 8 -> Menaquinol 8 + Orotate  (cytoplasm)
   Genes: 935897.3.1535_7.peg

6. Uridine Kinase (ATP:Uridine) (URIK1), EC 2.7.1.213, 2.7.1.48
   ATP + Uridine -> ADP + proton + UMP  (cytoplasm)
   Genes: HICON_RS05725

7. cytidine kinase (dCTP:Cytidine) (URIK10), EC 2.7.1.48
   Cytidine + dCTP -> CMP + dCDP + proton  (cytoplasm)
   Genes: HICON_RS05725

8. cytidine kinase (dUTP:Cytidine) (URIK11), EC 2.7.1.48
   Cytidine + dUTP -> CMP + dUDP + proton  (cytoplasm)
   Genes: HICON_RS05725

9. cytidine kinase (dATP:Cytidine) (URIK12), EC 2.7.1.48
   Cytidine + dATP -> CMP + dADP + proton  (cytoplasm)
   Genes: HICON_RS05725

10. cytidine kinase (dGTP:Cytidine) (URIK13), EC 2.7.1.48
   Cytidine + dGTP -> CMP + dGDP + proton  (cytoplasm)
   Genes: HICON_RS05725

11. cytidine kinase (dTTP:Cytidine) (URIK14), EC 2.7.1.48
   Cytidine + dTTP -> CMP + dTDP + proton  (cytoplasm)
   Genes: HICON_RS05725

12. uridine kinase (GTP:Uridine) (URIK2), EC 2.7.1.48
   GTP + Uridine -> GDP + proton + UMP  (cytoplasm)
   Genes: HICON_RS05725

13. uridine kinase (ITP:Uridine) (URIK3), EC 2.7.1.48
   ITP(3-) + Uridine -> proton + IDP(3-) + UMP  (cytoplasm)
   Genes: HICON_RS05725

14. uridine kinase (UTP:Uridine) (URIK4), EC 2.7.1.48
   Uridine + UTP -> proton + UDP + UMP  (cytoplasm)
   Genes: HICON_RS05725

15. uridine kinase (dCTP:Uridine) (URIK5), EC 2.7.1.48
   dCTP + Uridine -> dCDP + proton + UMP  (cytoplasm)
   Genes: HICON_RS05725

16. uridine kinase (dUTP:Uridine) (URIK6), EC 2.7.1.48
   dUTP + Uridine -> dUDP + proton + UMP  (cytoplasm)
   Genes: HICON_RS05725

17. uridine kinase (dATP:Uridine) (URIK7), EC 2.7.1.48
   dATP + Uridine -> dADP + proton + UMP  (cytoplasm)
   Genes: HICON_RS05725

18. uridine kinase (dGTP:Uridine) (URIK8), EC 2.7.1.48
   dGTP + Uridine -> dGDP + proton + UMP  (cytoplasm)
   Genes: HICON_RS05725

19. uridine kinase (dTTP:Uridine) (URIK9), EC 2.7.1.48
   dTTP + Uridine -> dTDP + proton + UMP  (cytoplasm)
   Genes: HICON_RS05725

20. yUMP synthetase (YUMPS), EC 4.2.1.70
   alpha-D-Ribose 5-phosphate + uracil <-> Water + Pseudouridine 5-phosphate  (cytoplasm)
   Genes: (unknown gene and HICON_RS08860) or (HICON_RS02090 and HICON_RS06460 and (HICON_RS05505 or HICON_RS00230) and HICON_RS08970 and HICON_RS03925 and HICON_RS02900)

Genes: 935897.3.1948_19.peg, 935897.3.1535_7.peg, 935897.3.1286_14.peg, 935897.3.1006_13.peg, HICON_RS05725, HICON_RS08860, HICON_RS02090, HICON_RS06460, HICON_RS05505, HICON_RS00230, HICON_RS08970, HICON_RS03925, HICON_RS02900